AGORA2 Escherichia coli B088: Tetrahydrobiopterin metabolism
Organism: Escherichia coli B088
3 reactions and 2 genes.

reaction | equation | compartment | EC | gene rule | PMID
6, 7-Dihydropteridine Reductase | 6,7-dihydrobiopterin + H+ + NADH → NAD+ + 5,6,7,8-tetrahydrobiopterin | cytosol | 1.5.1.34 | ECCG_RS20450 | -
GTP Cyclohydrolase I | GTP + H2O → 7,8-dihydroneopterin 3-triphosphate(4-) + Formate + H+ | cytosol | 3.5.4.16 | 550672.3.1869_1.peg | -
NADPH:6, 7-Dihydropteridine Oxidoreductase Ec:1.5.1.34 | 6,7-dihydrobiopterin + H+ + NADPH → NADP+ + 5,6,7,8-tetrahydrobiopterin | cytosol | - | ECCG_RS20450 | -

Genes: ECCG_RS20450, 550672.3.1869_1.peg